Pathway: Metabolic pathways - Phaeobacter inhibens DSM 17395 (part 7 of 9)
KEGG pathway pga01100
Organism: Phaeobacter inhibens DSM 17395 (Prokaryotes > Bacteria > Alphaproteobacteria > Phaeobacter)
The steps and any description are KEGG's general ones. This genome's genes are matched to them by orthology.

Further reactions
L-erythro-4-Hydroxyglutamate <=> L-4-Hydroxyglutamate semialdehyde. L-erythro-4-Hydroxyglutamate + NADH + H+ <=> L-4-Hydroxyglutamate semialdehyde + NAD+ + H2O (R05051, EC 1.2.1.88). Catalysed by RHH-type transcriptional regulator, proline utilization regulon repressor / proline dehydrogenase / delta 1-pyrroline-5-carboxylate dehydrogenase: putA.
(4R)-4-Hydroxy-2-oxoglutarate <=> L-erythro-4-Hydroxyglutamate. D-Aspartate + (4R)-4-Hydroxy-2-oxoglutarate <=> Oxaloacetate + L-erythro-4-Hydroxyglutamate (R05053, EC 2.6.1.21). Catalysed by D-alanine transaminase: dat (PGA1_c30460).
Glyoxylate <=> Glycolate. Glycolate + Acceptor <=> Glyoxylate + Reduced acceptor (R00476, EC 1.1.99.14). Catalysed by glycolate dehydrogenase FAD-linked subunit: glcD; glycolate dehydrogenase FAD-binding subunit: glcE; glycolate dehydrogenase iron-sulfur subunit: glcF.
L-Serine + Glyoxylate <=> Glycine + Hydroxypyruvate. L-Serine + Pyruvate <=> Hydroxypyruvate + L-Alanine (R00585, EC 2.6.1.51). Catalysed by alanine-glyoxylate transaminase / serine-glyoxylate transaminase / serine-pyruvate transaminase: PGA1_c23940.
Glycine <=> L-2-Amino-3-oxobutanoic acid. Acetyl-CoA + Glycine <=> CoA + L-2-Amino-3-oxobutanoic acid (R00371, EC 2.3.1.29). Catalysed by glycine C-acetyltransferase: kbl (PGA1_c34330).
Glycine <=> L-Threonine. L-Threonine <=> Glycine + Acetaldehyde (R00751, EC 4.1.2.48). Catalysed by threonine aldolase: ltaE (PGA1_c25010).
L-Threonine <=> L-2-Amino-3-oxobutanoic acid. L-Threonine + NAD+ <=> L-2-Amino-3-oxobutanoic acid + NADH + H+ (R01465, EC 1.1.1.103). Catalysed by threonine 3-dehydrogenase: tdh (PGA1_c34320).
L-Aspartate <=> D-Aspartate (R00491, EC 5.1.1.13). Catalysed by aspartate racemase: PGA1_c25500, PGA1_c33730.
Pyruvate <=> (S)-Lactate. (S)-Lactate + 2 Ferricytochrome c <=> Pyruvate + 2 Ferrocytochrome c + 2 H+ (R00196, EC 1.1.2.3). Catalysed by L-lactate dehydrogenase (cytochrome): lldD1 (PGA1_c04920), lldD2 (PGA1_c09430).
Acetate <=> Acetyl adenylate. ATP + Acetate <=> Diphosphate + Acetyl adenylate (R00316, EC 6.2.1.1). Catalysed by acetyl-CoA synthetase: acsA, acs.
Acetyl adenylate <=> Acetyl-CoA. Acetyl adenylate + CoA <=> AMP + Acetyl-CoA (R00236, EC 6.2.1.1). Catalysed by acetyl-CoA synthetase: acsA, acs.
Acetaldehyde <=> Acetate. Acetaldehyde + NAD+ + H2O <=> Acetate + NADH + H+ (R00710, EC 1.2.1.3). Catalysed by aldehyde dehydrogenase (NAD+): betB, PGA1_262p01380, PGA1_78p00120, PGA1_c32120, PGA1_c32800, PGA1_c33040.
Methylphosphonate <=> alpha-D-Ribose 1-methylphosphonate 5-triphosphate. ATP + Methylphosphonate <=> alpha-D-Ribose 1-methylphosphonate 5-triphosphate + Adenine (R10185, EC 2.7.8.37). Catalysed by alpha-D-ribose 1-methylphosphonate 5-triphosphate synthase subunit PhnL: phnL (PGA1_c04290); alpha-D-ribose 1-methylphosphonate 5-triphosphate synthase subunit PhnI: phnI (PGA1_c04260); alpha-D-ribose 1-methylphosphonate 5-triphosphate synthase subunit PhnH: phnH (PGA1_c04250); alpha-D-ribose 1-methylphosphonate 5-triphosphate synthase subunit PhnG: phnG (PGA1_c04240).
alpha-D-Ribose 1-methylphosphonate 5-triphosphate <=> alpha-D-Ribose 1-methylphosphonate 5-phosphate. alpha-D-Ribose 1-methylphosphonate 5-triphosphate + H2O <=> alpha-D-Ribose 1-methylphosphonate 5-phosphate + Diphosphate (R10186, EC 3.6.1.63). Catalysed by alpha-D-ribose 1-methylphosphonate 5-triphosphate diphosphatase: phnM (PGA1_c04320), PGA1_c24880.
alpha-D-Ribose 1-methylphosphonate 5-phosphate <=> alpha-D-Ribose 1,2-cyclic phosphate 5-phosphate. alpha-D-Ribose 1-methylphosphonate 5-phosphate + S-Adenosyl-L-methionine + Reduced acceptor <=> alpha-D-Ribose 1,2-cyclic phosphate 5-phosphate + Methane + L-Methionine + 5'-Deoxyadenosine + Acceptor (R10204, EC 4.7.1.1). Catalysed by alpha-D-ribose 1-methylphosphonate 5-phosphate C-P lyase: phnJ (PGA1_c04270).
alpha-D-Ribose 1,2-cyclic phosphate 5-phosphate <=> D-Ribose 1,5-bisphosphate. alpha-D-Ribose 1,2-cyclic phosphate 5-phosphate + H2O <=> D-Ribose 1,5-bisphosphate (R10205, EC 3.1.4.55). Catalysed by phosphoribosyl 1,2-cyclic phosphate phosphodiesterase: PGA1_c07980.
D-Ribose 1,5-bisphosphate <=> 5-Phospho-alpha-D-ribose 1-diphosphate. D-Ribose 1,5-bisphosphate + ATP <=> 5-Phospho-alpha-D-ribose 1-diphosphate + ADP (R06836, EC 2.7.4.23). Catalysed by ribose 1,5-bisphosphokinase: phnN (PGA1_c04300).
Pyruvate <=> (R)-Lactate. (R)-Lactate + 2 Ferricytochrome c <=> Pyruvate + 2 Ferrocytochrome c + 2 H+ (R00197, EC 1.1.2.4). Catalysed by D-lactate dehydrogenase (cytochrome): PGA1_c28240.
Pyruvate <=> Acetyl-CoA. Pyruvate + CoA + NAD+ <=> Acetyl-CoA + CO2 + NADH + H+ (R00209, EC 1.2.1.104). Catalysed by pyruvate dehydrogenase E1 component subunit alpha: pdhA (PGA1_c17550); pyruvate dehydrogenase E1 component subunit beta: pdhB (PGA1_c17560); pyruvate dehydrogenase E1 component: PGA1_c16590, PGA1_c19410; dihydrolipoyl dehydrogenase: lpdA, lpd2, lpdA2, lpdA3; pyruvate dehydrogenase E2 component (dihydrolipoyllysine-residue acetyltransferase): pdhC (PGA1_c17570).
Pyruvate <=> L-Cysteine. L-Cysteine + H2O <=> Hydrogen sulfide + Pyruvate + Ammonia (R00782, EC 4.4.1.13). Catalysed by cysteine-S-conjugate beta-lyase: patB.
L-Cystine <=> Thiocysteine. L-Cystine + H2O <=> Pyruvate + Ammonia + Thiocysteine (R02408, EC 4.4.1.13). Catalysed by cysteine-S-conjugate beta-lyase: patB.
L-Cysteate <=> 3-Sulfopyruvate. L-Cysteate + 2-Oxoglutarate <=> 3-Sulfopyruvate + L-Glutamate (R02433, EC 2.6.1.1). Catalysed by aspartate aminotransferase: aatA; aspartate aminotransferase: tyrB.
L-Cysteate <=> Pyruvate. L-Cysteate + H2O <=> Pyruvate + HSO3- + Ammonia (R07634, EC 4.4.1.25). Catalysed by L-cysteate sulfo-lyase: dcyD (PGA1_c25520), dcyD2 (PGA1_c33720).
Pyruvate <=> D-Alanine. D-Alanine + 2-Oxoglutarate <=> Pyruvate + D-Glutamate (R01148, EC 2.6.1.21). Catalysed by D-alanine transaminase: dat.
D-Alanine <=> D-Alanyl-D-alanine. ATP + 2 D-Alanine <=> ADP + Orthophosphate + D-Alanyl-D-alanine (R01150, EC 6.3.2.4). Catalysed by D-alanine-D-alanine ligase: ddl (PGA1_c09660).
D-Alanine <=> O-D-Alanyl-poly(ribitol phosphate). ATP + D-Alanine + Poly(ribitol phosphate) <=> AMP + Diphosphate + O-D-Alanyl-poly(ribitol phosphate) (R02718, EC 6.1.1.13). Catalysed by D-alanine--poly(phosphoribitol) ligase subunit 1: dltA1 (PGA1_c13760), dltA2 (PGA1_c13780).
Pyruvate <=> D-Alanine. D-Amino acid + Pyruvate <=> 2-Oxo acid + D-Alanine (R01344, EC 2.6.1.21). Catalysed by D-alanine transaminase: dat.
Pyruvate <=> Mercaptopyruvate. Mercaptopyruvate + Thioredoxin <=> Hydrogen sulfide + Pyruvate + Thioredoxin disulfide (R03105, EC 2.8.1.2). Catalysed by thiosulfate/3-mercaptopyruvate sulfurtransferase: PGA1_c29430.
3-Sulfinylpyruvate <=> 3-Sulfino-L-alanine. 3-Sulfino-L-alanine + 2-Oxoglutarate <=> 3-Sulfinylpyruvate + L-Glutamate (R02619, EC 2.6.1.1). Catalysed by aspartate aminotransferase: aatA; aspartate aminotransferase: tyrB.
L-Cysteine + [Enzyme]-cysteine <=> [Enzyme]-S-sulfanylcysteine. [Enzyme]-cysteine + L-Cysteine <=> [Enzyme]-S-sulfanylcysteine + L-Alanine (R07460, EC 2.8.1.7). Catalysed by cysteine desulfurase: PGA1_c15360.
Sulfoacetaldehyde <=> Acetyl phosphate. Sulfoacetaldehyde + Orthophosphate <=> Acetyl phosphate + Sulfite (R05651, EC 2.3.3.15). Catalysed by sulfoacetaldehyde acetyltransferase: xsc (PGA1_c28820).
Taurine <=> Sulfoacetaldehyde. Taurine + Pyruvate <=> Sulfoacetaldehyde + L-Alanine (R05652, EC 2.6.1.77). Catalysed by taurine-pyruvate aminotransferase: tpa (PGA1_c28770).
Mercaptopyruvate <=> L-Cysteine. L-Cysteine + 2-Oxoglutarate <=> Mercaptopyruvate + Glutamate (R00896, EC 2.6.1.1). Catalysed by aspartate aminotransferase: aatA; aspartate aminotransferase: tyrB.
Phosphoenolpyruvate <=> Pyruvate. Nucleoside triphosphate + Pyruvate <=> NDP + Phosphoenolpyruvate (R02320, EC 2.7.1.40). Catalysed by pyruvate kinase: pykA.
Oxaloacetate <=> L-Aspartate. L-Aspartate + H2O + Oxygen <=> Oxaloacetate + Ammonia + Hydrogen peroxide (R00357, EC 1.4.3.16). Catalysed by L-aspartate oxidase: nadB.
Glyoxylate <=> Glycolate. Glycolate + NAD+ <=> Glyoxylate + NADH + H+ (R00717, EC 1.1.1.26). Catalysed by glyoxylate reductase: gyaR2.
2-Oxoglutarate <=> Succinyl-CoA. 2-Oxoglutarate + CoA + NAD+ <=> Succinyl-CoA + CO2 + NADH + H+ (R08549, EC 1.2.1.105). Catalysed by 2-oxoglutarate dehydrogenase E1 component: sucA; dihydrolipoyl dehydrogenase: lpdA, lpd2, lpdA2, lpdA3; 2-oxoglutarate dehydrogenase E2 component (dihydrolipoamide succinyltransferase): sucB.
D-Glutamate <=> D-Glutamine. D-Glutamine + H2O <=> D-Glutamate + Ammonia (R01579, EC 3.5.1.2). Catalysed by glutaminase: glsA; phosphoribosylformylglycinamidine synthase subunit PurQ / glutaminase: purQ.
Long-chain acyl-[acyl-carrier protein] <=> 5'-Methylthioadenosine. Acyl-[acyl-carrier protein] + S-Adenosyl-L-methionine <=> Acyl-carrier protein + 5'-Methylthioadenosine + N-Acyl-L-homoserine lactone (R08940, EC 2.3.1.184). Catalysed by acyl homoserine lactone synthase: raiI (PGA1_c03890).
Succinate semialdehyde <=> 2,4-Dihydroxyhept-2-enedioate. Succinate semialdehyde + Pyruvate <=> 2,4-Dihydroxyhept-2-enedioate (R01647, EC 4.1.2.52). Catalysed by 4-hydroxy-2-oxoheptanedioate aldolase: bphF (PGA1_c19370), hpcH (PGA1_c31400).
2-Hydroxy-2,4-pentadienoate <=> 2-Hydroxy-6-oxonona-2,4-diene-1,9-dioate. 2-Hydroxy-2,4-pentadienoate + Succinate <=> 2-Hydroxy-6-oxonona-2,4-diene-1,9-dioate + H2O (R02603, EC 3.7.1.14). Catalysed by 2-hydroxy-6-oxonona-2,4-dienedioate hydrolase: PGA1_c33780.
2-Methylpropanoyl-CoA <=> 2-Methylprop-2-enoyl-CoA. 2-Methylpropanoyl-CoA + Acceptor <=> 2-Methylprop-2-enoyl-CoA + Reduced acceptor (R02661, EC 1.3.8.7). Catalysed by acyl-CoA dehydrogenase: PGA1_c05590, PGA1_c12060, PGA1_c13810, acdA3.
2-Methylprop-2-enoyl-CoA <=> (S)-3-Hydroxyisobutyryl-CoA. 2-Methylprop-2-enoyl-CoA + H2O <=> (S)-3-Hydroxyisobutyryl-CoA (R04224, EC 4.2.1.17). Catalysed by 3-hydroxyacyl-CoA dehydrogenase / enoyl-CoA hydratase / 3-hydroxybutyryl-CoA epimerase: fadJ.
(S)-3-Hydroxyisobutyrate <=> (S)-Methylmalonate semialdehyde. (S)-3-Hydroxyisobutyrate + NAD+ <=> (S)-Methylmalonate semialdehyde + NADH + H+ (R05066, EC 1.1.1.31). Catalysed by 3-hydroxyisobutyrate dehydrogenase: PGA1_c07180, mmsB (PGA1_c17360).
(S)-Methylmalonate semialdehyde <=> Propanoyl-CoA. (S)-Methylmalonate semialdehyde + CoA + NAD+ <=> Propanoyl-CoA + CO2 + NADH + H+ (R00935, EC 1.2.1.27). Catalysed by malonate-semialdehyde dehydrogenase (acetylating) / methylmalonate-semialdehyde dehydrogenase: mmsA.
(S)-Methylmalonate semialdehyde <=> Methylmalonate. (S)-Methylmalonate semialdehyde + NAD+ + H2O <=> Methylmalonate + NADH + H+ (R03869, EC 1.2.1.3). Catalysed by aldehyde dehydrogenase (NAD+): betB, PGA1_262p01380, PGA1_78p00120, PGA1_c32120, PGA1_c32800, PGA1_c33040.
Phenylpyruvate <=> 2-Hydroxyphenylacetate. Phenylpyruvate + Oxygen <=> 2-Hydroxyphenylacetate + CO2 (R01372, EC 1.13.11.27). Catalysed by 4-hydroxyphenylpyruvate dioxygenase: hpd.
D-Phenylalanine <=> Phenylpyruvate. D-Phenylalanine + 2-Oxoglutarate <=> Phenylpyruvate + D-Glutamate (R01582, EC 2.6.1.21). Catalysed by D-alanine transaminase: dat.
2-Phenylacetamide <=> Phenylacetic acid. 2-Phenylacetamide + H2O <=> Phenylacetic acid + Ammonia (R02540, EC 3.5.1.4). Catalysed by amidase: PGA1_c11890, PGA1_c20260, PGA1_c25470.
3-Fumarylpyruvate <=> Fumarate + Pyruvate. 3-Fumarylpyruvate + H2O <=> Fumarate + Pyruvate (R01085, EC 3.7.1.20). Catalysed by fumarylpyruvate hydrolase: PGA1_c33930.
L-Phenylalanine <=> 2-Phenylacetamide. L-Phenylalanine + Oxygen <=> 2-Phenylacetamide + CO2 (R00698, EC 1.11.1.21). Catalysed by catalase-peroxidase: katG (PGA1_78p00050).
L-Phenylalanine <=> Phenethylamine. L-Phenylalanine <=> Phenethylamine + CO2 (R00699, EC 4.1.1.28). Catalysed by aromatic-L-amino-acid/L-tryptophan decarboxylase: PGA1_c21340, PGA1_c31390.
Mandelonitrile <=> Prunasin. Prunasin + H2O <=> Mandelonitrile + D-Glucose (R02558, EC 3.2.1.21). Catalysed by beta-glucosidase: bglA (PGA1_c07840).
Prunasin <=> Amygdalin. Prunasin + D-Glucose <=> Amygdalin + H2O (R02985, EC 3.2.1.21). Catalysed by beta-glucosidase: bglA.
Quercetin <=> Isoquercitrin. Isoquercitrin + H2O <=> Quercetin + beta-D-Glucose (R13065, EC 3.2.1.21). Catalysed by beta-glucosidase: bglA.
4-Coumaryl alcohol <=> p-Hydroxyphenyl lignin (R04007, EC 1.11.1.21). Catalysed by catalase-peroxidase: katG.
Coniferyl alcohol <=> Guaiacyl lignin (R02596, EC 1.11.1.21). Catalysed by catalase-peroxidase: katG.
Sinapyl alcohol <=> Syringyl lignin (R03919, EC 1.11.1.21). Catalysed by catalase-peroxidase: katG.
Itaconate <=> Itaconyl-CoA. ATP + Itaconate + CoA <=> ADP + Orthophosphate + Itaconyl-CoA (R02404, EC 6.2.1.5). Catalysed by succinyl-CoA synthetase alpha subunit: sucD; succinyl-CoA synthetase beta subunit: sucC.
2-Deoxy-5-keto-D-gluconic acid 6-phosphate <=> 2-Deoxy-5-keto-D-gluconic acid. 2-Deoxy-5-keto-D-gluconic acid + ATP <=> 2-Deoxy-5-keto-D-gluconic acid 6-phosphate + ADP (R05661, EC 2.7.1.92). Catalysed by 5-dehydro-2-deoxygluconokinase: PGA1_c07240.
GTP <=> GMP. GTP + H2O <=> GMP + Diphosphate (R00426, EC 3.6.1.9). Catalysed by nucleoside triphosphate diphosphatase: mazG.
GTP <=> Guanosine 3'-diphosphate 5'-triphosphate. ATP + GTP <=> AMP + Guanosine 3'-diphosphate 5'-triphosphate (R00429, EC 2.7.6.5). Catalysed by GTP diphosphokinase / guanosine-3',5'-bis(diphosphate) 3'-diphosphatase: spoT (PGA1_c01010).
Guanosine 3'-diphosphate 5'-triphosphate <=> Guanosine 3',5'-bis(diphosphate). Guanosine 3'-diphosphate 5'-triphosphate + H2O <=> Guanosine 3',5'-bis(diphosphate) + Orthophosphate (R03409, EC 3.6.1.11, 3.6.1.40). Catalysed by exopolyphosphatase / guanosine-5'-triphosphate,3'-diphosphate pyrophosphatase: PGA1_c16070, PGA1_c21450.
Guanosine 3',5'-bis(diphosphate) <=> GDP. Guanosine 3',5'-bis(diphosphate) + H2O <=> GDP + Diphosphate (R00336, EC 3.1.7.2). Catalysed by GTP diphosphokinase / guanosine-3',5'-bis(diphosphate) 3'-diphosphatase: spoT.
GDP <=> GTP. GTP + Pyruvate <=> GDP + Phosphoenolpyruvate (R00430, EC 2.7.1.40). Catalysed by pyruvate kinase: pykA.
GTP <=> 3',5'-Cyclic GMP. GTP <=> 3',5'-Cyclic GMP + Diphosphate (R00434, EC 4.6.1.1). Catalysed by adenylate cyclase: PGA1_c00460, PGA1_c16620, PGA1_c32720, PGA1_c33560, PGA1_c33620.
Guanosine <=> Guanine. Guanosine + H2O <=> Guanine + D-Ribose (R01677, EC 3.2.2.1). Catalysed by purine nucleosidase: rihA (PGA1_c11490).
Guanine <=> GMP. GMP + Diphosphate <=> Guanine + 5-Phospho-alpha-D-ribose 1-diphosphate (R01229, EC 2.4.2.22, 2.4.2.8). Catalysed by hypoxanthine phosphoribosyltransferase: hpt (PGA1_c14710); xanthine phosphoribosyltransferase: gpt (PGA1_c16830).
Xanthosine <=> Xanthine. Xanthosine + H2O <=> Xanthine + D-Ribose (R02143, EC 3.2.2.1). Catalysed by purine nucleosidase: rihA.
Xanthine <=> Xanthosine 5'-phosphate. Xanthosine 5'-phosphate + Diphosphate <=> Xanthine + 5-Phospho-alpha-D-ribose 1-diphosphate (R02142, EC 2.4.2.22, 2.4.2.8). Catalysed by hypoxanthine phosphoribosyltransferase: hpt; xanthine phosphoribosyltransferase: gpt.
Xanthosine 5'-phosphate <=> Xanthosine. Xanthosine 5'-phosphate + H2O <=> Xanthosine + Orthophosphate (R02719, EC 3.1.3.5). Catalysed by 5'/3'-nucleotidase: surE; 5'-nucleotidase / UDP-sugar diphosphatase: PGA1_c12170.
Xanthosine <=> Xanthine. Xanthosine + Orthophosphate <=> Xanthine + alpha-D-Ribose 1-phosphate (R02297, EC 2.4.2.1). Catalysed by purine-nucleoside phosphorylase: deoD.
dGTP <=> dGMP. dGTP + H2O <=> dGMP + Diphosphate (R01855, EC 3.6.1.-). Catalysed by XTP/dITP diphosphohydrolase: rdgB (PGA1_c35040).
dGTP <=> Deoxyguanosine. dGTP + H2O <=> Deoxyguanosine + Triphosphate (R01856, EC 3.1.5.1). Catalysed by dGTPase: PGA1_c11120.
Deoxyguanosine <=> dGMP. dGMP + H2O <=> Deoxyguanosine + Orthophosphate (R01968, EC 3.1.3.5, 3.1.3.89). Catalysed by 5'/3'-nucleotidase: surE; 5'-nucleotidase: PGA1_c35400; 5'-nucleotidase / UDP-sugar diphosphatase: PGA1_c12170.
Deoxyguanosine <=> Guanine. Deoxyguanosine + Orthophosphate <=> Guanine + 2-Deoxy-D-ribose 1-phosphate (R01969, EC 2.4.2.1). Catalysed by purine-nucleoside phosphorylase: deoD.
Dihydrofolate <=> Folate. Dihydrofolate + NAD+ <=> Folate + NADH + H+ (R02235, EC 1.5.1.3). Catalysed by dihydrofolate reductase: folA.
Folate <=> Tetrahydrofolate. Tetrahydrofolate + 2 NAD+ <=> Folate + 2 NADH + 2 H+ (R00937, EC 1.5.1.3). Catalysed by dihydrofolate reductase: folA.
Folinic acid <=> 5,10-Methenyltetrahydrofolate. ATP + Folinic acid + H+ <=> ADP + Orthophosphate + 5,10-Methenyltetrahydrofolate (R02301, EC 6.3.3.2). Catalysed by 5-formyltetrahydrofolate cyclo-ligase: PGA1_c21820.
Tetrahydrofolate <=> 10-Formyltetrahydrofolate. L-Methionyl-tRNA + 10-Formyltetrahydrofolate <=> Tetrahydrofolate + N-Formylmethionyl-tRNA (R03940, EC 2.1.2.9). Catalysed by methionyl-tRNA formyltransferase: fmt (PGA1_c00900).
Tetrahydrofolate <=> 5,10-Methenyltetrahydrofolate. 5'-Phosphoribosylglycinamide + 5,10-Methenyltetrahydrofolate + H2O <=> 5'-Phosphoribosyl-N-formylglycinamide + Tetrahydrofolate (R04326, EC 2.1.2.2). Catalysed by phosphoribosylglycinamide formyltransferase 1: purN.
Folate <=> Tetrahydrofolate. Tetrahydrofolate + 2 NADP+ <=> Folate + 2 NADPH + 2 H+ (R00940, EC 1.5.1.3). Catalysed by dihydrofolate reductase: folA.
Dihydrofolate <=> Folate. Dihydrofolate + NADP+ <=> Folate + NADPH + H+ (R02236, EC 1.5.1.3). Catalysed by dihydrofolate reductase: folA.
L-Methionine <=> Methanethiol. O-Acetyl-L-homoserine + Methanethiol <=> L-Methionine + Acetate (R00651, EC 2.5.1.49). Catalysed by O-acetylhomoserine (thiol)-lyase: PGA1_c07640.
Methanethiol <=> Hydrogen sulfide. Methanethiol + Oxygen + H2O <=> Hydrogen sulfide + Formaldehyde + Hydrogen peroxide (R01851, EC 1.8.3.4). Catalysed by methanethiol oxidase: PGA1_c07160.
Thiosulfate <=> Sulfite. Thiosulfate + Cyanide ion <=> Sulfite + Thiocyanate (R01931, EC 2.8.1.1). Catalysed by thiosulfate/3-mercaptopyruvate sulfurtransferase: PGA1_c29430.
AMP <=> Adenine. AMP + H2O <=> Adenine + D-Ribose 5-phosphate (R00182, EC 3.2.2.4). Catalysed by AMP nucleosidase: amn (PGA1_c34250); pyrimidine/purine-5'-nucleotide nucleosidase: PGA1_c19080, PGA1_c36280.
Adenosine <=> Adenine. Adenosine + H2O <=> Adenine + D-Ribose (R01245, EC 3.2.2.1). Catalysed by purine nucleosidase: rihA.
Adenosine <=> Adenine. Adenosine + Orthophosphate <=> Adenine + alpha-D-Ribose 1-phosphate (R01561, EC 2.4.2.1). Catalysed by purine-nucleoside phosphorylase: deoD; purine-nucleoside/S-methyl-5'-thioadenosine phosphorylase / adenosine deaminase: PGA1_c24750.
AMP <=> Adenine. AMP + Diphosphate <=> Adenine + 5-Phospho-alpha-D-ribose 1-diphosphate (R00190, EC 2.4.2.7). Catalysed by adenine phosphoribosyltransferase: apt (PGA1_c06370).
ATP <=> AMP. ATP + H2O <=> AMP + Diphosphate (R00087, EC 3.6.1.9). Catalysed by nucleoside triphosphate diphosphatase: mazG.
ATP <=> 3',5'-Cyclic AMP. ATP <=> 3',5'-Cyclic AMP + Diphosphate (R00089, EC 4.6.1.1). Catalysed by adenylate cyclase: PGA1_c00460, PGA1_c16620, PGA1_c32720, PGA1_c33560, PGA1_c33620.
3',5'-Cyclic AMP <=> AMP. 3',5'-Cyclic AMP + H2O <=> AMP (R00191, EC 3.1.4.53). Catalysed by 3',5'-cyclic-AMP phosphodiesterase: PGA1_c30840, PGA1_c30850.
dATP <=> dADP. dATP + Pyruvate <=> dADP + Phosphoenolpyruvate (R01138, EC 2.7.1.40). Catalysed by pyruvate kinase: pykA.
dADP <=> dAMP. ATP + dAMP <=> ADP + dADP (R01547, EC 2.7.4.3). Catalysed by adenylate kinase: adk1, adk2.
dAMP <=> Deoxyadenosine. dAMP + H2O <=> Deoxyadenosine + Orthophosphate (R02088, EC 3.1.3.5, 3.1.3.89). Catalysed by 5'/3'-nucleotidase: surE; 5'-nucleotidase: PGA1_c35400; 5'-nucleotidase / UDP-sugar diphosphatase: PGA1_c12170.
Deoxyadenosine <=> Adenine. Deoxyadenosine + Orthophosphate <=> Adenine + 2-Deoxy-D-ribose 1-phosphate (R02557, EC 2.4.2.1). Catalysed by purine-nucleoside phosphorylase: deoD.
Sulfite <=> Sulfate. Sulfite + Quinone + H2O <=> Sulfate + Hydroquinone (R11487, EC 1.8.5.6). Catalysed by sulfite dehydrogenase (quinone) subunit SoeA: PGA1_c28870; sulfite dehydrogenase (quinone) subunit SoeB: PGA1_c28890; sulfite dehydrogenase (quinone) subunit SoeC: PGA1_c28900.
Methanesulfonic acid <=> Sulfite. Methanesulfonic acid + Reduced FMN + Oxygen <=> FMN + Sulfite + H2O + Formaldehyde (R10206, EC 1.14.14.34, 1.14.14.5). Catalysed by alkanesulfonate monooxygenase: PGA1_c13800.
L-Methionine <=> Methanethiol. L-Methionine + H2O <=> Methanethiol + Ammonia + 2-Oxobutanoate (R00654, EC 4.4.1.11). Catalysed by methionine-gamma-lyase: mdeA (PGA1_c16600).
L-Methionine <=> L-Methionine S-oxide. L-Methionine + Thioredoxin disulfide + H2O <=> L-Methionine S-oxide + Thioredoxin (R02025, EC 1.8.4.14). Catalysed by L-methionine (R)-S-oxide reductase: PGA1_c33170.
Cob(I)yrinate a,c diamide <=> Adenosyl cobyrinate a,c diamide. Cob(I)yrinate a,c diamide + ATP <=> Adenosyl cobyrinate a,c diamide + Triphosphate (R05220, EC 2.5.1.17). Catalysed by cob(I)alamin adenosyltransferase: PGA1_c01260; cob(I)alamin adenosyltransferase: cobO.
1-(5'-Phosphoribosyl)-5-amino-4-imidazolecarboxamide <=> 5-Amino-4-imidazolecarboxyamide. 1-(5'-Phosphoribosyl)-5-amino-4-imidazolecarboxamide + Diphosphate <=> 5-Amino-4-imidazolecarboxyamide + 5-Phospho-alpha-D-ribose 1-diphosphate (R04378, EC 2.4.2.7). Catalysed by adenine phosphoribosyltransferase: apt.
Inosine <=> Hypoxanthine. Inosine + H2O <=> Hypoxanthine + D-Ribose (R01770, EC 3.2.2.1). Catalysed by purine nucleosidase: rihA.
Hypoxanthine <=> Adenine. Adenine + H2O <=> Hypoxanthine + Ammonia (R01244, EC 3.5.4.2). Catalysed by adenine deaminase: ade (PGA1_c34240).
Hypoxanthine <=> Deoxyinosine. Deoxyinosine + Orthophosphate <=> Hypoxanthine + 2-Deoxy-D-ribose 1-phosphate (R02748, EC 2.4.2.1). Catalysed by purine-nucleoside phosphorylase: deoD.
IMP <=> Hypoxanthine. IMP + Diphosphate <=> Hypoxanthine + 5-Phospho-alpha-D-ribose 1-diphosphate (R01132, EC 2.4.2.8). Catalysed by hypoxanthine phosphoribosyltransferase: hpt.
Dimethylallyl diphosphate <=> tRNA containing 6-isopentenyladenosine. Dimethylallyl diphosphate + tRNA adenine <=> Diphosphate + tRNA containing 6-isopentenyladenosine (R01122, EC 2.5.1.75). Catalysed by tRNA dimethylallyltransferase: miaA (PGA1_c14200).
3-Methyl-2-oxobutanoic acid <=> L-Valine. L-Valine + H2O + NAD+ <=> 3-Methyl-2-oxobutanoic acid + Ammonia + NADH + H+ (R01434, EC 1.4.1.9). Catalysed by leucine dehydrogenase: ldh (PGA1_c20500).
3-Methyl-2-oxobutanoic acid <=> [Dihydrolipoyllysine-residue (2-methylpropanoyl)transferase] S-(2-methylpropanoyl)dihydrolipoyllysine. 3-Methyl-2-oxobutanoic acid + Enzyme N6-(lipoyl)lysine <=> [Dihydrolipoyllysine-residue (2-methylpropanoyl)transferase] S-(2-methylpropanoyl)dihydrolipoyllysine + CO2 (R01701, EC 1.2.4.4). Catalysed by 2-oxoisovalerate dehydrogenase E1 component: PGA1_c33640.
2-Oxobutanoate <=> 2-(alpha-Hydroxypropyl)thiamine diphosphate. 2-Oxobutanoate + Thiamin diphosphate <=> 2-(alpha-Hydroxypropyl)thiamine diphosphate + CO2 (R10996, EC 1.2.4.4). Catalysed by 2-oxoisovalerate dehydrogenase E1 component: PGA1_c33640.
2-(alpha-Hydroxypropyl)thiamine diphosphate <=> Enzyme N6-(S-propyldihydrolipoyl)lysine. 2-(alpha-Hydroxypropyl)thiamine diphosphate + Enzyme N6-(lipoyl)lysine <=> Enzyme N6-(S-propyldihydrolipoyl)lysine + Thiamin diphosphate (R10997, EC 1.2.4.4). Catalysed by 2-oxoisovalerate dehydrogenase E1 component: PGA1_c33640.
(S)-3-Methyl-2-oxopentanoic acid <=> L-Isoleucine. L-Isoleucine + NAD+ + H2O <=> (S)-3-Methyl-2-oxopentanoic acid + Ammonia + NADH + H+ (R02196, EC 1.4.1.9). Catalysed by leucine dehydrogenase: ldh.
(S)-3-Methyl-2-oxopentanoic acid <=> [Dihydrolipoyllysine-residue (2-methylpropanoyl)transferase] S-(2-methylbutanoyl)dihydrolipoyllysine. (S)-3-Methyl-2-oxopentanoic acid + Enzyme N6-(lipoyl)lysine <=> [Dihydrolipoyllysine-residue (2-methylpropanoyl)transferase] S-(2-methylbutanoyl)dihydrolipoyllysine + CO2 (R04225, EC 1.2.4.4). Catalysed by 2-oxoisovalerate dehydrogenase E1 component: PGA1_c33640.
alpha-D-Glucose <=> D-Fructose (R00878, EC 5.3.1.5). Catalysed by xylose isomerase: xylA (PGA1_c14000).
D-Fructose <=> D-Fructose 6-phosphate. ATP + D-Fructose <=> ADP + D-Fructose 6-phosphate (R00760, EC 2.7.1.4). Catalysed by fructokinase: frk (PGA1_c28020).
D-Fructose 1-phosphate <=> Glycerone phosphate. D-Fructose 1-phosphate <=> Glycerone phosphate + D-Glyceraldehyde (R02568, EC 4.1.2.13). Catalysed by fructose-bisphosphate aldolase, class I: fda; fructose-bisphosphate aldolase, class II: PGA1_c07220.
D-Mannose <=> D-Mannose 6-phosphate. Protein N(pi)-phospho-L-histidine + D-Mannose <=> Protein histidine + D-Mannose 6-phosphate (R02630, EC 2.7.1.191). Catalysed by mannose PTS system EIIA component: PGA1_c01190.
alpha-D-Glucose <=> beta-D-Glucose (R01602, EC 5.1.3.3). Catalysed by aldose 1-epimerase: PGA1_262p00390.
beta-D-Glucose <=> beta-D-Glucose 6-phosphate. ATP + beta-D-Glucose <=> ADP + beta-D-Glucose 6-phosphate (R01600, EC 2.7.1.2). Catalysed by glucokinase: glk.
CTP <=> CMP. CTP + H2O <=> CMP + Diphosphate (R00515, EC 3.6.1.9, 3.6.1.-). Catalysed by nucleoside triphosphate diphosphatase: mazG; nucleoside triphosphate pyrophosphatase: PGA1_c31120, PGA1_c35140.
CMP <=> Cytosine. CMP + H2O <=> Cytosine + D-Ribose 5-phosphate (R00510, EC 3.2.2.10). Catalysed by pyrimidine/purine-5'-nucleotide nucleosidase: PGA1_c19080, PGA1_c36280.
CMP <=> Cytidine. CMP + H2O <=> Cytidine + Orthophosphate (R00511, EC 3.1.3.5). Catalysed by 5'/3'-nucleotidase: surE; 5'-nucleotidase / UDP-sugar diphosphatase: PGA1_c12170.
Cytidine <=> Uridine. Cytidine + H2O <=> Uridine + Ammonia (R01878, EC 3.5.4.5). Catalysed by cytidine deaminase: cdd (PGA1_c11930).
Uracil <=> Cytosine. Cytosine + H2O <=> Uracil + Ammonia (R00974, EC 3.5.4.1). Catalysed by cytosine/creatinine deaminase: codA (PGA1_c26940).
Uracil <=> Pseudouridine 5'-phosphate. Uracil + D-Ribose 5-phosphate <=> Pseudouridine 5'-phosphate + H2O (R01055, EC 4.2.1.70). Catalysed by pseudouridylate synthase: PGA1_c15050.
CDP <=> CMP. ATP + CMP <=> ADP + CDP (R00512, EC 2.7.4.25). Catalysed by CMP/dCMP kinase: cmk (PGA1_c04820).
dCTP <=> dUTP. dCTP + H2O <=> dUTP + Ammonia (R02325, EC 3.5.4.13). Catalysed by dCTP deaminase: PGA1_c11200.
dUDP <=> dUMP. ATP + dUMP <=> ADP + dUDP (R02098, EC 2.7.4.9). Catalysed by dTMP kinase: PGA1_c08010.
D-Lysine <=> 6-Amino-2-oxohexanoate. D-Lysine + 2-Oxo acid <=> 6-Amino-2-oxohexanoate + D-Amino acid (R02851, EC 2.6.1.21). Catalysed by D-alanine transaminase: dat.
L-Serine <=> Dehydroalanine. L-Serine <=> Dehydroalanine + H2O (R00590, EC 4.3.1.17). Catalysed by L-serine dehydratase: tdcG.
L-Serine <=> 5,10-Methylenetetrahydromethanopterin. L-Serine + 5,6,7,8-Tetrahydromethanopterin <=> 5,10-Methylenetetrahydromethanopterin + Glycine + H2O (R09099, EC 2.1.2.1). Catalysed by glycine hydroxymethyltransferase: glyA, PGA1_c24580.
N-Acetyl-D-glucosamine <=> N-Acetyl-alpha-D-glucosamine 1-phosphate. N-Acetyl-D-glucosamine + ATP <=> N-Acetyl-alpha-D-glucosamine 1-phosphate + ADP (R08968, EC 2.7.1.162, 2.7.1.-). Catalysed by N-acetylmuramate 1-kinase: PGA1_c35340.
Chitobiose <=> N-Acetyl-D-glucosamine. Chitobiose + H2O <=> 2 N-Acetyl-D-glucosamine (R00022, EC 3.2.1.52). Catalysed by beta-N-acetylhexosaminidase: PGA1_c11160.
Uroporphyrinogen I <=> Coproporphyrinogen I. Uroporphyrinogen I <=> Coproporphyrinogen I + 4 CO2 (R04972, EC 4.1.1.37). Catalysed by uroporphyrinogen decarboxylase: hemE.
Heme <=> Heme O. Heme + H2O + trans,trans-Farnesyl diphosphate <=> Heme O + Diphosphate (R07411, EC 2.5.1.141). Catalysed by heme o synthase: ctaB (PGA1_c06260).
Heme O <=> Heme A. Heme O + H2O + 2 Acceptor <=> Heme A + 2 Reduced acceptor (R07412, EC 1.17.99.9). Catalysed by heme a synthase: ctaA (PGA1_c15110).
Hydroxyproline <=> L-1-Pyrroline-3-hydroxy-5-carboxylate. Hydroxyproline + NAD+ <=> L-1-Pyrroline-3-hydroxy-5-carboxylate + NADH + H+ (R03291, EC 1.5.1.2). Catalysed by pyrroline-5-carboxylate reductase: proC.
Hydroxyproline <=> L-1-Pyrroline-3-hydroxy-5-carboxylate. Hydroxyproline + NADP+ <=> L-1-Pyrroline-3-hydroxy-5-carboxylate + NADPH + H+ (R03293, EC 1.5.1.2). Catalysed by pyrroline-5-carboxylate reductase: proC.
